Phenylalanine metabolism in Limosilactobacillus fermentum Lf1
Subsystem of Lactobacillus fermentum Lf1 (Tjmoutinho/Lactobacillus), a genome-scale metabolic model of Limosilactobacillus fermentum Lf1. It holds 4 reactions and 5 genes.
The model file names no subsystems; reactions are grouped by the subsystem or pathway that their identifiers have in BiGG, VMH, KEGG or MetaCyc, so a group may be only a fragment of its pathway.

1. 2-phenylacetamide amidohydrolase, EC 3.5.1.4
   H2O + H+ + 2-Phenylacetamide <=> NH3 + PACT  (cytosol)
   Genes: 1318629_._3_._peg_._337

2. acetaldehyde:NAD+ oxidoreductase (CoA-acetylating), EC 1.2.1.10
   NAD + CoA + Acetaldehyde <=> NADH + Acetyl-CoA + H+  (cytosol)
   Genes: 1318629_._3_._peg_._272

3. (S)-3-hydroxyacyl-CoA:NAD+ oxidoreductase, EC 1.1.1.157, 1.1.1.35
   NAD + 4 H+ + (3S)-3-Hydroxyadipyl-CoA <=> NADH + 3-Oxoadipyl-CoA  (cytosol)
   Genes: 1318629_._3_._peg_._912 or 1318629_._3_._peg_._912

4. L-Phenylalanine:2-oxoglutarate aminotransferase, EC 2.6.1.1, 2.6.1.5, 2.6.1.57
   2-Oxoglutarate + L-Phenylalanine <=> L-Glutamate + Phenylpyruvate  (cytosol)
   Genes: 1318629_._3_._peg_._1011 or 1318629_._3_._peg_._696

Genes: 1318629_._3_._peg_._337, 1318629_._3_._peg_._272, 1318629_._3_._peg_._912, 1318629_._3_._peg_._1011, 1318629_._3_._peg_._696